One subsystem of bin22.mdl (vicru93/Community-scale-metabolic-modelling-in-AD), a genome-scale metabolic model of an organism or community that the file does not name: 7 reactions and 16 genes.
The model file names no subsystems; reactions are grouped by the subsystem or pathway that their identifiers have in BiGG, VMH, KEGG or MetaCyc, so a group may be only a fragment of its pathway.

- FADH2 + Ubiquinone-8 -> FAD + H+ + Ubiquinol-8 in the cytosol. succinate dehyrdogenase, encoded by Bifidobacterium_thermacidophilum_Num2.CDS.90 and Bifidobacterium_thermacidophilum_Num2.CDS.91_mRNA and Bifidobacterium_thermacidophilum_Num2.CDS.90_mRNA and Bifidobacterium_thermacidophilum_Num2.CDS.91. MetaNetX MNXR104630.
- NADH + H+ + Menaquinone 8 -> NAD + Menaquinol 8 in the cytosol. NADH dehydrogenase (menaquinone-8 & 0 protons) (EC 1.6.5.3), encoded by Bifidobacterium_thermacidophilum_Num2.CDS.1130_mRNA and Bifidobacterium_thermacidophilum_Num2.CDS.1130. MetaNetX MNXR101863.
- NADH + H+ + 2-Demethylmenaquinone 8 -> NAD + 2-Demethylmenaquinol 8 in the cytosol. quinone reductase (EC 1.6.5.3, 1.6.5.2), encoded by Bifidobacterium_thermacidophilum_Num2.CDS.1130_mRNA and Bifidobacterium_thermacidophilum_Num2.CDS.1130. MetaNetX MNXR101876.
- L-Lactate + Ubiquinone-8 -> Pyruvate + Ubiquinol-8 in the cytosol. lactate oxidation (EC 1.1.2.3), encoded by Bifidobacterium_thermacidophilum_Num2.CDS.1724_mRNA and Bifidobacterium_thermacidophilum_Num2.CDS.1724. Rhea 45817; MetaNetX MNXR101273.
- L-Lactate + Menaquinone 8 -> Pyruvate + Menaquinol 8 in the cytosol. L-Lactate dehydrogenase (menaquinone) (EC 1.1.2.3), encoded by Bifidobacterium_thermacidophilum_Num2.CDS.1724_mRNA and Bifidobacterium_thermacidophilum_Num2.CDS.1724. MetaNetX MNXR101275.
- ATP + PPi + H+ <-> ADP + Triphosphate in the cytosol. polyphosphate kinase (EC 2.7.4.1), encoded by Bifidobacterium_thermacidophilum_Num2.CDS.1644 and Bifidobacterium_thermacidophilum_Num2.CDS.1644_mRNA. MetaNetX MNXR103113.
- NADH [cytosol] + NADP [cytosol] + 2 H+ [extracellular space] -> NAD [cytosol] + NADPH [cytosol] + 2 H+ [cytosol]. NAD(P) transhydrogenase (periplasm) (EC 1.6.1.1), encoded by Bifidobacterium_thermacidophilum_Num2.CDS.1131 and Bifidobacterium_thermacidophilum_Num2.CDS.1133_mRNA and Bifidobacterium_thermacidophilum_Num2.CDS.1131_mRNA and Bifidobacterium_thermacidophilum_Num2.CDS.1132_mRNA and Bifidobacterium_thermacidophilum_Num2.CDS.1132 and Bifidobacterium_thermacidophilum_Num2.CDS.1133. Rhea 11695; MetaNetX MNXR104805.

Genes: Bifidobacterium_thermacidophilum_Num2.CDS.90, Bifidobacterium_thermacidophilum_Num2.CDS.91_mRNA, Bifidobacterium_thermacidophilum_Num2.CDS.90_mRNA, Bifidobacterium_thermacidophilum_Num2.CDS.91, Bifidobacterium_thermacidophilum_Num2.CDS.1130_mRNA, Bifidobacterium_thermacidophilum_Num2.CDS.1130, Bifidobacterium_thermacidophilum_Num2.CDS.1724_mRNA, Bifidobacterium_thermacidophilum_Num2.CDS.1724, Bifidobacterium_thermacidophilum_Num2.CDS.1644, Bifidobacterium_thermacidophilum_Num2.CDS.1644_mRNA, Bifidobacterium_thermacidophilum_Num2.CDS.1131, Bifidobacterium_thermacidophilum_Num2.CDS.1133_mRNA, Bifidobacterium_thermacidophilum_Num2.CDS.1131_mRNA, Bifidobacterium_thermacidophilum_Num2.CDS.1132_mRNA, Bifidobacterium_thermacidophilum_Num2.CDS.1132, Bifidobacterium_thermacidophilum_Num2.CDS.1133

Subsystem: Oxidative Phosphorylation